One subsystem of AGORA2 Escherichia coli 97 0264, a genome-scale metabolic model of Escherichia coli 97 0264, version 2.01: 16 reactions and 18 genes.

1. ATP:2-deoxy-5-hydroxymethylcytidine-5-diphosphate phosphotransferase
   2-Deoxy-5-hydroxymethylcytidine-5-diphosphate + ATP <=> 2-Deoxy-5-hydroxymethylcytidine-5-triphosphate + ADP  (cytosol)
   Genes: WP_000963837.1

2. Cytosine Deaminase, EC 3.5.4.1
   cytosine + Water + proton => Ammonium + uracil  (cytosol)
   Genes: WP_001299008.1 or EC970264_RS23015

3. Pyrimidine-Nucleoside Phosphorylase (Uracil), EC 2.4.2.2, 2.4.2.3
   hydrogenphosphate + Uridine <=> alpha-D-Ribose 1-phosphate + uracil  (cytosol)
   Genes: WP_000045180.1 or EC970264_RS14795

4. dCTP aminohydrolase (dUMP-forming)
   dCTP + 2 Water => dUMP + Ammonium + Diphosphate  (cytosol)
   Genes: WP_000553559.1 or EC970264_RS02745

5. 5-Nucleotidase (dUMP), EC 3.1.3.5, 3.1.3.89
   dUMP + Water => Deoxyuridine + hydrogenphosphate  (cytosol)
   Genes: EC970264_RS22300 or EC970264_RS21125

6. Dihydropyrimidinase (5, 6-Dihydrouracil), EC 3.5.2.2
   5,6-dihydrouracil + Water => N-carbamoyl-beta-alaninate + proton  (cytosol)
   Genes: EC970264_RS12720

7. Dihydropyrimidinase (Dihydrothymine), EC 3.5.2.2
   5,6-dihydrothymine + Water => 3-Ureidoisobutyrate + proton  (cytosol)
   Genes: EC970264_RS12720

8. DUTP Diphosphatase, EC 3.6.1.-, 3.6.1.23, 3.6.1.9
   dUTP + Water => dUMP + proton + Diphosphate  (cytosol)
   Genes: (WP_000976070.1 or EC970264_RS15915) or (WP_000892317.1 or EC970264_RS18915 or WP_001305111.1)

9. 5-Methylcytosine aminohydrolase, EC 3.5.4.1
   5-Methylcytosine + Water + proton => Ammonium + Thymine  (cytosol)
   Genes: EC970264_RS23015 or WP_001299008.1

10. Thymidine Phosphorylase, EC 2.4.2.2, 2.4.2.4
   hydrogenphosphate + Thymidine <=> 2-Deoxy-D-ribose 1-phosphate + Thymine  (cytosol)
   Genes: WP_000477808.1 or EC970264_RS24945

11. 5-Nucleotidase (UMP), EC 3.1.3.5
   Water + UMP => hydrogenphosphate + Uridine  (cytosol)
   Genes: EC970264_RS22300

12. 5-Nucleotidase (dCMP), EC 3.1.3.5, 3.1.3.89
   dCMP + Water => Deoxycytidine + hydrogenphosphate  (cytosol)
   Genes: EC970264_RS22300

13. Deoxycytidine Deaminase, EC 3.5.4.5
   Deoxycytidine + Water + proton => Deoxyuridine + Ammonium  (cytosol)
   Genes: (EC970264_RS02745 or WP_000553559.1) or EC970264_RS11660

14. 5-Nucleotidase (CMP), EC 3.1.3.5, 3.1.3.91
   CMP + Water => Cytidine + hydrogenphosphate  (cytosol)
   Genes: EC970264_RS22300

15. Cytidine Deaminase, EC 3.5.4.5
   Cytidine + Water + proton => Ammonium + Uridine  (cytosol)
   Genes: (WP_000553559.1 or EC970264_RS02745) or EC970264_RS11660

16. 5-Nucleotidase (dTMP), EC 3.1.3.35, 3.1.3.5, 3.1.3.89
   dTMP + Water => hydrogenphosphate + Thymidine  (cytosol)
   Genes: EC970264_RS22300

Genes: WP_000963837.1, WP_001299008.1, EC970264_RS23015, WP_000553559.1, EC970264_RS02745, EC970264_RS11660, EC970264_RS12720, WP_000976070.1, EC970264_RS15915, WP_000892317.1, EC970264_RS18915, WP_001305111.1, EC970264_RS22300, EC970264_RS21125, WP_000045180.1, EC970264_RS14795, WP_000477808.1, EC970264_RS24945

Subsystem: Pyrimidine catabolism